AGORA2 Escherichia coli O111 H8 str CVM9634: Histidine metabolism
Organism: Escherichia coli O111 H8 str CVM9634
12 reactions and 9 genes.

- ATP + 5-Phospho-alpha-D-ribose 1-diphosphate -> Diphosphate + 1-(5-Phosphoribosyl)-ATP in the cytosol. ATP phosphoribosyltransferase (EC 2.4.2.17), encoded by 1165944.3.3235_1.peg.
- H2O + 1-(5-Phosphoribosyl)-ATP -> H+ + Diphosphate + 1-(5-Phosphoribosyl)-AMP in the cytosol. phosphoribosyl-ATP pyrophosphatase (EC 3.6.1.31), encoded by 1165944.3.3228_5_4.peg.
- H2O + 1-(5-Phosphoribosyl)-AMP -> 1-(5-Phosphoribosyl)-5-[(5-phosphoribosylamino)methylideneamino]imidazole-4-carboxamide in the cytosol. phosphoribosyl-AMP cyclohydrolase (EC 3.5.4.19), encoded by 1165944.3.3228_5_4.peg.
- 1-(5-Phosphoribosyl)-5-[(5-phosphoribosylamino)methylideneamino]imidazole-4-carboxamide <-> 5-[(5-phospho-1-deoxyribulos-1-ylamino)methylideneamino]-1-(5-phosphoribosyl)imidazole-4-carboxamide in the cytosol. 1-(5-phosphoribosyl)-5-[(5-phosphoribosylamino)methylideneamino)imidazole-4-carboxamide isomerase (EC 5.3.1.16), encoded by 1165944.3.3230_6.peg.
- L-glutamine + 5-[(5-phospho-1-deoxyribulos-1-ylamino)methylideneamino]-1-(5-phosphoribosyl)imidazole-4-carboxamide -> 5-Amino-1-(5-Phospho-D-ribosyl)imidazole-4-carboxamide + D-erythro-1-(Imidazol-4-yl)glycerol 3-phosphate + L-glutamate + H+ in the cytosol. Imidazole-glycerol-3-phosphate synthase (EC 2.4.2.-), encoded by 1165944.3.3231_7.peg.
- D-erythro-1-(Imidazol-4-yl)glycerol 3-phosphate -> H2O + 3-(Imidazol-4-yl)-2-oxopropyl phosphate in the cytosol. imidazoleglycerol-phosphate dehydratase (EC 4.2.1.19), encoded by 1165944.3.3232_11_8.peg.
- 2-Oxoglutarate + L-Histidinol phosphate <-> L-glutamate + 3-(Imidazol-4-yl)-2-oxopropyl phosphate in the cytosol. Histidinol-phosphate aminotransferase (EC 2.6.1.9), encoded by 1165944.3.3233_9.peg.
- H2O + L-Histidinol phosphate -> L-Histidinol + phosphate in the cytosol. histidinol-phosphatase (EC 3.1.3.15), encoded by 1165944.3.3232_11_8.peg.
- H2O + L-Histidinol + 2 NAD+ -> 3 H+ + L-histidine + 2 NADH in the cytosol. histidinol dehydrogenase (EC 1.1.1.23), encoded by 1165944.3.3234_15.peg.
- L-Histidinol + NAD+ <-> H+ + L-Histidinal + NADH in the cytosol. L-histidinol:NAD+ oxidoreductase, encoded by BC62_RS17020.
- H2O + L-Histidinal + NAD+ -> 2 H+ + L-histidine + NADH in the cytosol. L-histidinal:NAD+ oxidoreductase, encoded by BC62_RS17020.
- H2O + Indole-3-acetamide -> indole-3-acetate + Ammonium in the cytosol. iad[c] amidohydrolase (EC 3.5.1.4), encoded by BC62_RS26675.